P2_D12 (Mvgnu/glyclact): Energy Metabolism
Organism: an organism or community that the file does not name
3 reactions and 2 genes.
The model file names no subsystems; reactions are grouped by the subsystem or pathway that their identifiers have in BiGG, VMH, KEGG or MetaCyc, so a group may be only a fragment of its pathway.

reaction | equation | compartment | EC | gene rule | PMID
CYTBCYTC: Cytochrome b Cytochrome c electron transfer | Ferricytochrome c + Ferrocytochrome c C42H53FeN8O6S2 <=> Ferricytochrome b + Ferrocytochrome C | cytosol | - | - | -
CYTBMQOR2pp: Cytochrome b Menaquinone oxidoreductase | 2 Ferricytochrome b [cytosol] + Menaquinol 8 [cytosol] => 2 Ferrocytochrome c C42H53FeN8O6S2 [cytosol] + 2 H+ [periplasm] + Menaquinone 8 [cytosol] | several | - | JOLBCOOK_02579 | -
HYD2: Hydrogenase (menaquinone8: 2 protons) | Hydrogen [cytosol] + 2 H+ [cytosol] + Menaquinone 8 [cytosol] => 2 H+ [extracellular space] + Menaquinol 8 [cytosol] | several | - | JOLBCOOK_04291 | -